One subsystem of Generated by homology with MetaCyc database (JunGeng/Microbiota-D3), a genome-scale metabolic model of Bacteroides thetaiotaomicron: 4 reactions and 3 genes.

1. transketolase;D-fructose 6-phosphate:D-glyceraldehyde-3-phosphate glycolaldehydetransferase, EC 2.2.1.1
   D-erythrose 4-phosphate + D-xylulose 5-phosphate <=> beta-D-fructofuranose 6-phosphate + D-glyceraldehyde 3-phosphate  (system)
   Genes: NP_809260.1

2. transketolase;sedoheptulose-7-phosphate:D-glyceraldehyde-3-phosphate glycoaldehyde transferase, EC 2.2.1.1
   Sedoheptulose7-phosphate + D-glyceraldehyde 3-phosphate <=> ribose-5-phosphate + D-xylulose 5-phosphate  (system)
   Genes: NP_809260.1

3. ribose-5-phosphate isomerase;ribose-5-phosphate isomerase A;ribose 5-phosphate isomerase, EC 5.3.1.6
   ribose-5-phosphate <=> D-ribulose 5-phosphate  (system)
   Genes: NP_809259.1

4. ribulose-phosphate 3-epimerase;ribulose phosphate 3-epimerase;pentose-5-phosphate 3-epimerase, EC 5.1.3.1
   D-ribulose 5-phosphate <=> D-xylulose 5-phosphate  (system)
   Genes: NP_812857.1

Subsystem: pentose phosphate pathway (non-oxidative branch)